Pathway: Two-component system - Paenibacillus sp. Y412MC10
KEGG pathway gym02020
Organism: Paenibacillus sp. Y412MC10 (Prokaryotes > Bacteria > Bacilli > Paenibacillus)
Genes are placed on KEGG's reference pathway by orthology. The organism may not use every step.
Class: Environmental Information Processing > Signal transduction

Interactions and regulation (reference wiring, genes placed by orthology)
Key: -> activation, -| inhibition, => induced expression, =| repressed expression, --- binding, -+- dissociation, ..> indirect effect, -/- lost interaction, ... state change.
Orthophosphate is linked to GYMC10_0186 [phoR]/GYMC10_4431 [phoR]/GYMC10_4920 [phoR] (relation type not given)
GYMC10_0186 [phoR]/GYMC10_4431 [phoR]/GYMC10_4920 [phoR] -> GYMC10_4432 [phoB1]/GYMC10_4919 [phoB1] (phosphorylation)
GYMC10_0499 [cssR] => GYMC10_5093 [degP]/GYMC10_5826 [degP]/GYMC10_6291 [degP]
GYMC10_5882 [degS] -> GYMC10_5881 [degU] (phosphorylation)
Potassium cation -> GYMC10_0435 [kdpD]
Bacitracin/Ramoplanin A2/Vancomycin is linked to GYMC10_5095 [liaS]/GYMC10_5508 [liaS] (relation type not given)
GYMC10_5095 [liaS]/GYMC10_5508 [liaS] -> GYMC10_4437 [liaR]/GYMC10_5094 [liaR]/GYMC10_5507 [liaR] (phosphorylation)
GYMC10_4437 [liaR]/GYMC10_5094 [liaR]/GYMC10_5507 [liaR] => GYMC10_5513 [liaI]; GYMC10_1218 [liaG]; GYMC10_5095 [liaS]/GYMC10_5508 [liaS]; GYMC10_4437 [liaR]/GYMC10_5094 [liaR]/GYMC10_5507 [liaR]
GYMC10_0176 [desK] group (GYMC10_0176 [desK], GYMC10_0277 [desK], GYMC10_1251 [desK], GYMC10_6230 [desK]) -> GYMC10_0175 [desR] group (GYMC10_0175 [desR], GYMC10_0278 [desR], GYMC10_1252 [desR], GYMC10_6231 [desR]) (phosphorylation)
GYMC10_0175 [desR] group => GYMC10_1250 [FAD6]
Oxygen is linked to GYMC10_2167 [resE] (relation type not given)
GYMC10_2167 [resE] -> GYMC10_2166 [resD]/GYMC10_3696 [resD] (phosphorylation)
GYMC10_2166 [resD]/GYMC10_3696 [resD] => GYMC10_5467 [COX15]
GYMC10_6296 [vicK] -> GYMC10_3132 [vicR]/GYMC10_6297 [vicR] (phosphorylation)
Oxygen is linked to GYMC10_1986 [nreB] (relation type not given)
GYMC10_1986 [nreB] -> GYMC10_1987 [nreC] (phosphorylation)
GYMC10_1987 [nreC] => GYMC10_1985 [nreA]; GYMC10_1986 [nreB]; GYMC10_1987 [nreC]; GYMC10_1981 [narG]; GYMC10_1982 [narH]; GYMC10_1983 [narJ]; GYMC10_1984 [narI]
Bacitracin is linked to GYMC10_6166 [bceS] (relation type not given)
GYMC10_6166 [bceS] -> GYMC10_6165 [bceR] (phosphorylation)
GYMC10_6165 [bceR] => GYMC10_2851 [bceA]/GYMC10_6167 [bceA]; GYMC10_2852 [bceB]/GYMC10_6168 [bceB]
GYMC10_2849 [braS] -> GYMC10_2850 [braR] (phosphorylation)
GYMC10_2850 [braR] => GYMC10_2851 [bceA]/GYMC10_6167 [bceA]; GYMC10_2852 [bceB]/GYMC10_6168 [bceB]
GYMC10_0805 [yxdK]/GYMC10_0922 [yxdK]/GYMC10_6132 [yxdK] -> GYMC10_0806 [yxdJ]/GYMC10_0921 [yxdJ]/GYMC10_6131 [yxdJ] (phosphorylation)
GYMC10_0806 [yxdJ]/GYMC10_0921 [yxdJ]/GYMC10_6131 [yxdJ] => GYMC10_0804 [yxdL]/GYMC10_0923 [yxdL]/GYMC10_6133 [yxdL]; GYMC10_0803 [yxdM]/GYMC10_0924 [yxdM]/GYMC10_6134 [yxdM]
the complex of GYMC10_4040 [cheA]/GYMC10_4167 [cheA] + GYMC10_0790 [mcp] group (GYMC10_0790 [mcp], GYMC10_1368 [mcp], GYMC10_1602 [mcp], GYMC10_2659 [mcp], GYMC10_4278 [mcp], GYMC10_4309 [mcp]) + GYMC10_4166 [cheW] -> GYMC10_4177 [cheY]; GYMC10_4168 [cheB] (phosphorylation)
GYMC10_4168 [cheB] -| GYMC10_0790 [mcp] group (demethylation)
GYMC10_2205 [cheR]/GYMC10_5553 [cheR] -> GYMC10_0790 [mcp] group (methylation)
GYMC10_5977 [arlS] -> GYMC10_5978 [arlR] (phosphorylation)
GYMC10_1258 [vanRC] => GYMC10_0720 [vanY]/GYMC10_2502 [vanY]/GYMC10_2687 [vanY]; GYMC10_0653 [vanW]
GYMC10_3455 [nisK]/GYMC10_4753 [nisK] -> GYMC10_3454 [nisR]/GYMC10_4752 [nisR] (phosphorylation)
GYMC10_3454 [nisR]/GYMC10_4752 [nisR] => GYMC10_3455 [nisK]/GYMC10_4753 [nisK]; GYMC10_3454 [nisR]/GYMC10_4752 [nisR]
GYMC10_1360 [kinB]/GYMC10_1414 [kinB] -> GYMC10_0126 [spo0F] (phosphorylation)
GYMC10_3709 [kinA] -> GYMC10_0126 [spo0F] (phosphorylation)
GYMC10_5622 [kinC] -> GYMC10_2115 [spo0A]; GYMC10_0126 [spo0F] (phosphorylation)
GYMC10_0084 [kinE] -> GYMC10_0126 [spo0F]; GYMC10_2115 [spo0A] (phosphorylation)
GYMC10_6077 [lytS] -> GYMC10_6076 [lytT] (phosphorylation)
GYMC10_0204 [yesM] group (GYMC10_0204 [yesM], GYMC10_0286 [yesM], GYMC10_0452 [yesM], GYMC10_0469 [yesM], GYMC10_0479 [yesM], GYMC10_0542 [yesM], GYMC10_0713 [yesM], GYMC10_0758 [yesM], GYMC10_0830 [yesM], GYMC10_0876 [yesM], GYMC10_0890 [yesM], GYMC10_0896 [yesM], GYMC10_0913 [yesM], GYMC10_0961 [yesM], GYMC10_1034 [yesM], GYMC10_1097 [yesM], GYMC10_1119 [yesM], GYMC10_1190 [yesM], GYMC10_1205 [yesM], GYMC10_1383 [yesM], GYMC10_1475 [yesM], GYMC10_1657 [yesM], GYMC10_1867 [yesM], GYMC10_2010 [yesM], GYMC10_2069 [yesM], GYMC10_2441 [yesM], GYMC10_2585 [yesM], GYMC10_2637 [yesM], GYMC10_2726 [yesM], GYMC10_2739 [yesM], GYMC10_2807 [yesM], GYMC10_3139 [yesM], GYMC10_3238 [yesM], GYMC10_3250 [yesM], GYMC10_3262 [yesM], GYMC10_3296 [yesM], GYMC10_3320 [yesM], GYMC10_3343 [yesM], GYMC10_3414 [yesM], GYMC10_3587 [yesM], GYMC10_3688 [yesM], GYMC10_3703 [yesM], GYMC10_3891 [yesM], GYMC10_4333 [yesM], GYMC10_4399 [yesM], GYMC10_4468 [yesM], GYMC10_4806 [yesM], GYMC10_4815 [yesM], GYMC10_4847 [yesM], GYMC10_5085 [yesM], GYMC10_5606 [yesM], GYMC10_5615 [yesM], GYMC10_5954 [yesM], GYMC10_6100 [yesM], GYMC10_6241 [yesM]) -> GYMC10_0205 [yesN] group (GYMC10_0205 [yesN], GYMC10_0453 [yesN], GYMC10_0468 [yesN], GYMC10_0480 [yesN], GYMC10_0543 [yesN], GYMC10_0712 [yesN], GYMC10_0759 [yesN], GYMC10_0831 [yesN], GYMC10_0877 [yesN], GYMC10_0891 [yesN], GYMC10_0895 [yesN], GYMC10_0897 [yesN], GYMC10_0915 [yesN], GYMC10_0962 [yesN], GYMC10_1036 [yesN], GYMC10_1096 [yesN], GYMC10_1120 [yesN], GYMC10_1191 [yesN], GYMC10_1204 [yesN], GYMC10_1384 [yesN], GYMC10_1476 [yesN], GYMC10_1658 [yesN], GYMC10_1868 [yesN], GYMC10_2009 [yesN], GYMC10_2070 [yesN], GYMC10_2442 [yesN], GYMC10_2584 [yesN], GYMC10_2638 [yesN], GYMC10_2727 [yesN], GYMC10_2740 [yesN], GYMC10_2808 [yesN], GYMC10_3059 [yesN], GYMC10_3140 [yesN], GYMC10_3239 [yesN], GYMC10_3251 [yesN], GYMC10_3261 [yesN], GYMC10_3295 [yesN], GYMC10_3319 [yesN], GYMC10_3342 [yesN], GYMC10_3413 [yesN], GYMC10_3586 [yesN], GYMC10_3689 [yesN], GYMC10_3704 [yesN], GYMC10_3892 [yesN], GYMC10_4334 [yesN], GYMC10_4400 [yesN], GYMC10_4467 [yesN], GYMC10_4807 [yesN], GYMC10_4816 [yesN], GYMC10_4846 [yesN], GYMC10_5086 [yesN], GYMC10_5607 [yesN], GYMC10_5614 [yesN], GYMC10_5955 [yesN], GYMC10_6101 [yesN], GYMC10_6240 [yesN]) (phosphorylation)
GYMC10_5875 [flgM] -| GYMC10_4162 [fliA]

Genes
GYMC10_0186: integral membrane sensor signal transduction histidine kinase [K07636; EC 2.7.13.3]
GYMC10_4431: integral membrane sensor signal transduction histidine kinase [K07636; EC 2.7.13.3]
GYMC10_4920: multi-sensor signal transduction histidine kinase [K07636; EC 2.7.13.3]
GYMC10_4432: two component transcriptional regulator, winged helix family [K07658]
GYMC10_4919: two component transcriptional regulator, winged helix family [K07658]
GYMC10_4917: phosphate binding protein [K02040]
GYMC10_2875: two component transcriptional regulator, winged helix family [K07659]
GYMC10_0499: two component transcriptional regulator, winged helix family [K07770]
GYMC10_5093: HtrA2 peptidase [K04771; EC 3.4.21.107]
GYMC10_5826: peptidase S1 and S6 chymotrypsin/Hap [K04771; EC 3.4.21.107]
GYMC10_6291: peptidase S1 and S6 chymotrypsin/Hap [K04771; EC 3.4.21.107]
GYMC10_5868: flagellin domain protein [K02406]
GYMC10_4162: RNA polymerase, sigma 28 subunit, FliA/WhiG [K02405]
GYMC10_0087: MotA/TolQ/ExbB proton channel [K02556]
GYMC10_5831: MotA/TolQ/ExbB proton channel [K02556]
GYMC10_0435: Osmosensitive K channel His kinase sensor [K07646; EC 2.7.13.3]
GYMC10_0432: potassium-transporting ATPase, A subunit [K01546]
GYMC10_0433: K+-transporting ATPase, B subunit [K01547; EC 7.2.2.6]
GYMC10_0434: potassium-transporting ATPase, C subunit [K01548]
GYMC10_2167: multi-sensor signal transduction histidine kinase [K07651; EC 2.7.13.3]
GYMC10_2166: two component transcriptional regulator, winged helix family [K07775]
GYMC10_3696: two component transcriptional regulator, winged helix family [K07775]
GYMC10_5467: cytochrome oxidase assembly [K02259; EC 1.17.99.9]
GYMC10_6296: multi-sensor signal transduction histidine kinase [K07652; EC 2.7.13.3]
GYMC10_3132: two component transcriptional regulator, winged helix family [K07668]
GYMC10_6297: two component transcriptional regulator, winged helix family [K07668]
GYMC10_5092: two component transcriptional regulator, winged helix family [K07669]
GYMC10_0001: chromosomal replication initiator protein DnaA [K02313]
GYMC10_6166: integral membrane sensor signal transduction histidine kinase [K11629; EC 2.7.13.3]
GYMC10_6165: two component transcriptional regulator, winged helix family [K11630]
GYMC10_2851: ABC transporter related protein [K11631]
GYMC10_6167: ABC transporter related protein [K11631]
GYMC10_2852: protein of unknown function DUF214 [K11632]
GYMC10_6168: protein of unknown function DUF214 [K11632]
GYMC10_2849: integral membrane sensor signal transduction histidine kinase [K19081; EC 2.7.13.3]
GYMC10_2850: two component transcriptional regulator, winged helix family [K19082]
GYMC10_0805: integral membrane sensor signal transduction histidine kinase [K11633; EC 2.7.13.3]
GYMC10_0922: integral membrane sensor signal transduction histidine kinase [K11633; EC 2.7.13.3]
GYMC10_6132: integral membrane sensor signal transduction histidine kinase [K11633; EC 2.7.13.3]
GYMC10_0806: two component transcriptional regulator, winged helix family [K11634]
GYMC10_0921: two component transcriptional regulator, winged helix family [K11634]
GYMC10_6131: two component transcriptional regulator, winged helix family [K11634]
GYMC10_0804: ABC transporter related protein [K11635]
GYMC10_0923: ABC transporter related protein [K11635]
GYMC10_6133: ABC transporter related protein [K11635]
GYMC10_0803: protein of unknown function DUF214 [K11636]
GYMC10_0924: protein of unknown function DUF214 [K11636]
GYMC10_6134: protein of unknown function DUF214 [K11636]
GYMC10_1258: two component transcriptional regulator, winged helix family [K18349]
GYMC10_0720: peptidase M15B and M15C DD-carboxypeptidase VanY/endolysin [K07260; EC 3.4.17.14]
GYMC10_2502: Serine-type D-Ala-D-Ala carboxypeptidase [K07260; EC 3.4.17.14]
GYMC10_2687: peptidase M15B and M15C DD-carboxypeptidase VanY/endolysin [K07260; EC 3.4.17.14]
GYMC10_0653: VanW family protein [K18346]
GYMC10_5977: integral membrane sensor signal transduction histidine kinase [K18940; EC 2.7.13.3]
GYMC10_5978: two component transcriptional regulator, winged helix family [K18941]
GYMC10_3455: integral membrane sensor signal transduction histidine kinase [K20487; EC 2.7.13.3]
GYMC10_4753: integral membrane sensor signal transduction histidine kinase [K20487; EC 2.7.13.3]
GYMC10_3454: two component transcriptional regulator, winged helix family [K20488]
GYMC10_4752: two component transcriptional regulator, winged helix family [K20488]
GYMC10_6301: integral membrane sensor signal transduction histidine kinase K29154
GYMC10_6300: two component transcriptional regulator, winged helix family K29155
GYMC10_6302: protein of unknown function DUF214 [K09813]
GYMC10_6303: ABC transporter related protein [K09814; EC 7.6.2.-]
GYMC10_3709: PAS/PAC sensor signal transduction histidine kinase [K02491; EC 2.7.13.3]
GYMC10_1360: integral membrane sensor signal transduction histidine kinase [K07697; EC 2.7.13.3]
GYMC10_1414: integral membrane sensor signal transduction histidine kinase [K07697; EC 2.7.13.3]
GYMC10_5622: PAS/PAC sensor signal transduction histidine kinase [K07698; EC 2.7.13.3]
GYMC10_0084: multi-sensor signal transduction histidine kinase [K13533; EC 2.7.13.3]
GYMC10_0126: response regulator receiver protein [K02490]
GYMC10_2115: sporulation transcriptional activator Spo0A [K07699]
GYMC10_0780: Malate dehydrogenase (oxaloacetate-decarboxylating) [K00027; EC 1.1.1.38]
GYMC10_6077: signal transduction histidine kinase, LytS [K07704; EC 2.7.13.3]
GYMC10_6076: two component transcriptional regulator, LytTR family [K07705]
GYMC10_1887: Accessory protein regulator B [K07813]
GYMC10_1981: nitrate reductase, alpha subunit [K00370; EC 1.7.5.1, 1.7.99.-]
GYMC10_1982: nitrate reductase, beta subunit [K00371; EC 1.7.5.1, 1.7.99.-]
GYMC10_1984: respiratory nitrate reductase, gamma subunit [K00374; EC 1.7.5.1, 1.7.99.-]
GYMC10_1983: nitrate reductase molybdenum cofactor assembly chaperone [K00373]
GYMC10_5869: carbon storage regulator, CsrA [K03563]
GYMC10_1367: two component transcriptional regulator, LuxR family [K07691]
GYMC10_5882: Histidine kinase [K07777; EC 2.7.13.3]
GYMC10_5881: two component transcriptional regulator, LuxR family [K07692]
GYMC10_0176: integral membrane sensor signal transduction histidine kinase [K07778; EC 2.7.13.3]
GYMC10_0277: integral membrane sensor signal transduction histidine kinase [K07778; EC 2.7.13.3]
GYMC10_1251: integral membrane sensor signal transduction histidine kinase [K07778; EC 2.7.13.3]
GYMC10_6230: integral membrane sensor signal transduction histidine kinase [K07778; EC 2.7.13.3]
GYMC10_0175: two component transcriptional regulator, LuxR family [K07693]
GYMC10_0278: two component transcriptional regulator, LuxR family [K07693]
GYMC10_1252: two component transcriptional regulator, LuxR family [K07693]
GYMC10_6231: two component transcriptional regulator, LuxR family [K07693]
GYMC10_1250: fatty acid desaturase [K10255; EC 1.14.19.23, 1.14.19.45]
GYMC10_5095: integral membrane sensor signal transduction histidine kinase [K11617; EC 2.7.13.3]
GYMC10_5508: integral membrane sensor signal transduction histidine kinase [K11617; EC 2.7.13.3]
GYMC10_4437: two component transcriptional regulator, LuxR family [K11618]
GYMC10_5094: two component transcriptional regulator, LuxR family [K11618]
GYMC10_5507: two component transcriptional regulator, LuxR family [K11618]
GYMC10_5513: conserved hypothetical protein [K11619]
GYMC10_1218: hypothetical protein [K11621]
GYMC10_5096: Cell wall-active antibiotics response protein [K11622]
GYMC10_5509: Cell wall-active antibiotics response protein [K11622]
GYMC10_1986: PAS/PAC sensor signal transduction histidine kinase [K07683; EC 2.7.13.3]
GYMC10_1987: two component transcriptional regulator, LuxR family [K07696]
GYMC10_1985: control of nitrate reduction [K10851]
GYMC10_5233: conserved hypothetical protein [K02651]
GYMC10_2385: AAA ATPase [K02283; EC 7.4.2.8]
GYMC10_5236: type II secretion system protein E [K02283; EC 7.4.2.8]
GYMC10_5235: Type II secretion system F domain protein [K12510]
GYMC10_5234: Type II secretion system F domain protein [K12511]
GYMC10_2361: glutamine synthetase, type I [K01915; EC 6.3.1.2]
GYMC10_5083: glutamine synthetase, type I [K01915; EC 6.3.1.2]
GYMC10_2205: MCP methyltransferase, CheR-type [K00575; EC 2.1.1.80]
GYMC10_5553: MCP methyltransferase, CheR-type [K00575; EC 2.1.1.80]
GYMC10_0790: methyl-accepting chemotaxis sensory transducer with Cache sensor [K03406]
GYMC10_1368: methyl-accepting chemotaxis sensory transducer with Cache sensor [K03406]
GYMC10_1602: methyl-accepting chemotaxis sensory transducer [K03406]
GYMC10_2659: methyl-accepting chemotaxis sensory transducer [K03406]
GYMC10_4278: methyl-accepting chemotaxis sensory transducer [K03406]
GYMC10_4309: methyl-accepting chemotaxis sensory transducer [K03406]
GYMC10_4166: CheW protein [K03408]
GYMC10_4040: multi-sensor hybrid histidine kinase [K03407; EC 2.7.13.3]
GYMC10_4167: CheA signal transduction histidine kinase [K03407; EC 2.7.13.3]
GYMC10_4177: response regulator receiver protein [K03413]
GYMC10_4168: response regulator receiver modulated CheB methylesterase [K03412; EC 3.1.1.61, 3.5.1.44]
GYMC10_0391: transcriptional regulator, Crp/Fnr family [K10914]
GYMC10_2042: putative transcriptional regulator, Crp/Fnr family [K10914]
GYMC10_2662: Glutaminase [K01425; EC 3.5.1.2]
GYMC10_0776: amino acid carrier protein [K11626]
GYMC10_0204: integral membrane sensor signal transduction histidine kinase [K07718; EC 2.7.13.3]
GYMC10_0286: integral membrane sensor signal transduction histidine kinase [K07718; EC 2.7.13.3]
GYMC10_0452: integral membrane sensor signal transduction histidine kinase [K07718; EC 2.7.13.3]
GYMC10_0469: integral membrane sensor signal transduction histidine kinase [K07718; EC 2.7.13.3]
GYMC10_0479: integral membrane sensor signal transduction histidine kinase [K07718; EC 2.7.13.3]
GYMC10_0542: integral membrane sensor signal transduction histidine kinase [K07718; EC 2.7.13.3]
GYMC10_0713: putative sensor with HAMP domain protein [K07718; EC 2.7.13.3]
GYMC10_0758: integral membrane sensor signal transduction histidine kinase [K07718; EC 2.7.13.3]
GYMC10_0830: integral membrane sensor signal transduction histidine kinase [K07718; EC 2.7.13.3]
GYMC10_0876: integral membrane sensor signal transduction histidine kinase [K07718; EC 2.7.13.3]
GYMC10_0890: integral membrane sensor signal transduction histidine kinase [K07718; EC 2.7.13.3]
GYMC10_0896: integral membrane sensor signal transduction histidine kinase [K07718; EC 2.7.13.3]
GYMC10_0913: integral membrane sensor signal transduction histidine kinase [K07718; EC 2.7.13.3]
GYMC10_0961: integral membrane sensor signal transduction histidine kinase [K07718; EC 2.7.13.3]
GYMC10_1034: integral membrane sensor signal transduction histidine kinase [K07718; EC 2.7.13.3]
GYMC10_1097: signal transduction histidine kinase, LytS [K07718; EC 2.7.13.3]
GYMC10_1119: integral membrane sensor signal transduction histidine kinase [K07718; EC 2.7.13.3]
GYMC10_1190: integral membrane sensor signal transduction histidine kinase [K07718; EC 2.7.13.3]
GYMC10_1205: integral membrane sensor signal transduction histidine kinase [K07718; EC 2.7.13.3]
GYMC10_1383: integral membrane sensor signal transduction histidine kinase [K07718; EC 2.7.13.3]
GYMC10_1475: integral membrane sensor signal transduction histidine kinase [K07718; EC 2.7.13.3]
GYMC10_1657: integral membrane sensor signal transduction histidine kinase [K07718; EC 2.7.13.3]
GYMC10_1867: integral membrane sensor signal transduction histidine kinase [K07718; EC 2.7.13.3]
GYMC10_2010: integral membrane sensor signal transduction histidine kinase [K07718; EC 2.7.13.3]
GYMC10_2069: integral membrane sensor signal transduction histidine kinase [K07718; EC 2.7.13.3]
GYMC10_2441: integral membrane sensor signal transduction histidine kinase [K07718; EC 2.7.13.3]
GYMC10_2585: integral membrane sensor signal transduction histidine kinase [K07718; EC 2.7.13.3]
GYMC10_2637: integral membrane sensor signal transduction histidine kinase [K07718; EC 2.7.13.3]
GYMC10_2726: integral membrane sensor signal transduction histidine kinase [K07718; EC 2.7.13.3]
GYMC10_2739: putative sensor with HAMP domain protein [K07718; EC 2.7.13.3]
GYMC10_2807: integral membrane sensor signal transduction histidine kinase [K07718; EC 2.7.13.3]
GYMC10_3139: integral membrane sensor signal transduction histidine kinase [K07718; EC 2.7.13.3]
GYMC10_3238: integral membrane sensor signal transduction histidine kinase [K07718; EC 2.7.13.3]
GYMC10_3250: integral membrane sensor signal transduction histidine kinase [K07718; EC 2.7.13.3]
GYMC10_3262: signal transduction histidine kinase, LytS [K07718; EC 2.7.13.3]
GYMC10_3296: signal transduction histidine kinase, LytS [K07718; EC 2.7.13.3]
GYMC10_3320: signal transduction histidine kinase, LytS [K07718; EC 2.7.13.3]
GYMC10_3343: integral membrane sensor signal transduction histidine kinase [K07718; EC 2.7.13.3]
GYMC10_3414: integral membrane sensor signal transduction histidine kinase [K07718; EC 2.7.13.3]
GYMC10_3587: integral membrane sensor signal transduction histidine kinase [K07718; EC 2.7.13.3]
GYMC10_3688: integral membrane sensor signal transduction histidine kinase [K07718; EC 2.7.13.3]
GYMC10_3703: multi-sensor signal transduction histidine kinase [K07718; EC 2.7.13.3]
GYMC10_3891: multi-sensor signal transduction histidine kinase [K07718; EC 2.7.13.3]
GYMC10_4333: integral membrane sensor signal transduction histidine kinase [K07718; EC 2.7.13.3]
GYMC10_4399: integral membrane sensor signal transduction histidine kinase [K07718; EC 2.7.13.3]
GYMC10_4468: integral membrane sensor signal transduction histidine kinase [K07718; EC 2.7.13.3]
GYMC10_4806: histidine kinase internal region [K07718; EC 2.7.13.3]
GYMC10_4815: integral membrane sensor signal transduction histidine kinase [K07718; EC 2.7.13.3]
GYMC10_4847: signal transduction histidine kinase, LytS [K07718; EC 2.7.13.3]
GYMC10_5085: integral membrane sensor signal transduction histidine kinase [K07718; EC 2.7.13.3]
GYMC10_5606: putative sensor with HAMP domain protein [K07718; EC 2.7.13.3]
GYMC10_5615: integral membrane sensor signal transduction histidine kinase [K07718; EC 2.7.13.3]
GYMC10_5954: integral membrane sensor signal transduction histidine kinase [K07718; EC 2.7.13.3]
GYMC10_6100: integral membrane sensor signal transduction histidine kinase [K07718; EC 2.7.13.3]
GYMC10_6241: integral membrane sensor signal transduction histidine kinase [K07718; EC 2.7.13.3]
GYMC10_0205: two component transcriptional regulator, AraC family [K07720]
GYMC10_0453: two component transcriptional regulator, AraC family [K07720]
GYMC10_0468: two component transcriptional regulator, AraC family [K07720]
GYMC10_0480: two component transcriptional regulator, AraC family [K07720]
GYMC10_0543: two component transcriptional regulator, AraC family [K07720]
GYMC10_0712: two component transcriptional regulator, AraC family [K07720]
GYMC10_0759: two component transcriptional regulator, AraC family [K07720]
GYMC10_0831: two component transcriptional regulator, AraC family [K07720]
GYMC10_0877: two component transcriptional regulator, AraC family [K07720]
GYMC10_0891: two component transcriptional regulator, AraC family [K07720]
GYMC10_0895: two component transcriptional regulator, AraC family [K07720]
GYMC10_0897: two component transcriptional regulator, AraC family [K07720]
GYMC10_0915: two component transcriptional regulator, AraC family [K07720]
GYMC10_0962: two component transcriptional regulator, AraC family [K07720]
GYMC10_1036: two component transcriptional regulator, AraC family [K07720]
GYMC10_1096: two component transcriptional regulator, AraC family [K07720]
GYMC10_1120: two component transcriptional regulator, AraC family [K07720]
GYMC10_1191: two component transcriptional regulator, AraC family [K07720]
GYMC10_1204: two component transcriptional regulator, AraC family [K07720]
GYMC10_1384: two component transcriptional regulator, AraC family [K07720]
GYMC10_1476: two component transcriptional regulator, AraC family [K07720]
GYMC10_1658: two component transcriptional regulator, AraC family [K07720]
GYMC10_1868: two component transcriptional regulator, AraC family [K07720]
GYMC10_2009: two component transcriptional regulator, AraC family [K07720]
GYMC10_2070: two component transcriptional regulator, AraC family [K07720]
GYMC10_2442: two component transcriptional regulator, AraC family [K07720]
GYMC10_2584: two component transcriptional regulator, AraC family [K07720]
GYMC10_2638: two component transcriptional regulator, AraC family [K07720]
GYMC10_2727: two component transcriptional regulator, AraC family [K07720]
GYMC10_2740: two component transcriptional regulator, AraC family [K07720]
GYMC10_2808: two component transcriptional regulator, AraC family [K07720]
GYMC10_3059: transcriptional regulator, AraC family [K07720]
GYMC10_3140: two component transcriptional regulator, AraC family [K07720]
GYMC10_3239: two component transcriptional regulator, AraC family [K07720]
GYMC10_3251: two component transcriptional regulator, AraC family [K07720]
GYMC10_3261: two component transcriptional regulator, AraC family [K07720]
GYMC10_3295: two component transcriptional regulator, AraC family [K07720]
GYMC10_3319: two component transcriptional regulator, AraC family [K07720]
GYMC10_3342: two component transcriptional regulator, AraC family [K07720]
GYMC10_3413: two component transcriptional regulator, AraC family [K07720]
GYMC10_3586: two component transcriptional regulator, AraC family [K07720]
GYMC10_3689: two component transcriptional regulator, AraC family [K07720]
GYMC10_3704: two component transcriptional regulator, AraC family [K07720]
GYMC10_3892: two component transcriptional regulator, AraC family [K07720]
GYMC10_4334: two component transcriptional regulator, AraC family [K07720]
GYMC10_4400: two component transcriptional regulator, AraC family [K07720]
GYMC10_4467: two component transcriptional regulator, AraC family [K07720]
GYMC10_4807: two component transcriptional regulator, AraC family [K07720]
GYMC10_4816: two component transcriptional regulator, AraC family [K07720]
GYMC10_4846: two component transcriptional regulator, AraC family [K07720]
GYMC10_5086: two component transcriptional regulator, AraC family [K07720]
GYMC10_5607: two component transcriptional regulator, AraC family [K07720]
GYMC10_5614: two component transcriptional regulator, AraC family [K07720]
GYMC10_5955: two component transcriptional regulator, AraC family [K07720]
GYMC10_6101: two component transcriptional regulator, AraC family [K07720]
GYMC10_6240: two component transcriptional regulator, AraC family [K07720]
GYMC10_3514: cytochrome bd ubiquinol oxidase subunit I [K00425; EC 7.1.1.7]
GYMC10_5570: cytochrome bd ubiquinol oxidase subunit I [K00425; EC 7.1.1.7]
GYMC10_6020: cytochrome bd ubiquinol oxidase subunit I [K00425; EC 7.1.1.7]
GYMC10_3513: cytochrome d ubiquinol oxidase subunit II [K00426; EC 7.1.1.7]
GYMC10_5569: cytochrome bd-type ubiquinol oxidase subunit II [K00426; EC 7.1.1.7]
GYMC10_6019: cytochrome d ubiquinol oxidase, subunit II [K00426; EC 7.1.1.7]
GYMC10_2399: protein tyrosine phosphatase [K25307; EC 3.1.3.48]
GYMC10_5915: UDP-N-acetylglucosamine 2-epimerase [K01791; EC 5.1.3.14]
GYMC10_2825: Pectinesterase [K01051; EC 3.1.1.11]
GYMC10_3013: Pectinesterase [K01051; EC 3.1.1.11]
GYMC10_0533: glycoside hydrolase family 5 [K01179; EC 3.2.1.4]
GYMC10_1332: Cellulase [K01179; EC 3.2.1.4]
GYMC10_5875: anti-sigma-28 factor, FlgM [K02398]
